A KEGG organism pathway
Organism: Pseudomonas germanica (Prokaryotes > Bacteria > other Gammaproteobacteria > Pseudomonas)
Derived from the reference map by orthology, which does not show that the pathway is active here.
Only part of this genome's gene assignments is listed here. (part 2 of 2)

Reaction sequence 10 (genes listed for only part of it)
(3) 8-Amino-7-oxononanoate => 7,8-Diaminononanoate. Reaction R03231.
(4) 7,8-Diaminononanoate => Dethiobiotin. ATP + 7,8-Diaminononanoate + CO2 <=> ADP + Orthophosphate + Dethiobiotin (R03182, EC 6.3.3.3). Catalysed by dethiobiotin synthetase: bioD (J0G10_28235).
(5) Dethiobiotin => Biotin. Dethiobiotin + Sulfur donor + 2 S-Adenosyl-L-methionine + 2 e- + 2 H+ <=> Biotin + 2 L-Methionine + 2 5'-Deoxyadenosine (R01078, EC 2.8.1.6). Catalysed by biotin synthase: bioB (J0G10_28255).

Reaction sequence 11
(1) Octanoyl-[acp] => [Lipoyl-carrier protein E2]-N6-octanoyl-L-lysine. Octanoyl-[acp] + Lipoyl-carrier protein E2 <=> [Lipoyl-carrier protein E2]-N6-octanoyl-L-lysine + Acyl-carrier protein (R12427, EC 2.3.1.181). Catalysed by lipoyl(octanoyl) transferase: lipB (J0G10_27130).
(2) [Lipoyl-carrier protein E2]-N6-octanoyl-L-lysine => Enzyme N6-(dihydrolipoyl)lysine. [Lipoyl-carrier protein E2]-N6-octanoyl-L-lysine + [Fe-S] cluster scaffold protein carrying a [4Fe-4S]2+ cluster + 2 S-Adenosyl-L-methionine + 2 Reduced [2Fe-2S] ferredoxin + 8 H+ <=> Enzyme N6-(dihydrolipoyl)lysine + [Fe-S] cluster scaffold protein + 2 Hydrogen sulfide + 4 Fe2+ + 2 L-Methionine + 2 5'-Deoxyadenosine + 2 Oxidized [2Fe-2S] ferredoxin (R12423, EC 2.8.1.8). Catalysed by lipoyl synthase: lipA (J0G10_27125).
(3) From the substrate of step 1: Octanoyl-[acp] => [Glycine cleavage system H]-N6-octanoyl-L-lysine. Octanoyl-[acp] + Glycine cleavage system H <=> [Glycine cleavage system H]-N6-octanoyl-L-lysine + Acyl-carrier protein (R12428, EC 2.3.1.181). Catalysed by lipoyl(octanoyl) transferase: lipB.
(4) [Glycine cleavage system H]-N6-octanoyl-L-lysine => Dihydrolipoylprotein. [Glycine cleavage system H]-N6-octanoyl-L-lysine + [Fe-S] cluster scaffold protein carrying a [4Fe-4S]2+ cluster + 2 S-Adenosyl-L-methionine + 2 Reduced [2Fe-2S] ferredoxin + 8 H+ <=> Dihydrolipoylprotein + [Fe-S] cluster scaffold protein + 2 Hydrogen sulfide + 4 Fe2+ + 2 L-Methionine + 2 5'-Deoxyadenosine + 2 Oxidized [2Fe-2S] ferredoxin (R12424, EC 2.8.1.8). Catalysed by lipoyl synthase: lipA.

Reaction sequence 12 (genes listed for only part of it)
(1) IMP => N6-(1,2-Dicarboxyethyl)-AMP. Reaction R01135.
(2) N6-(1,2-Dicarboxyethyl)-AMP => AMP. N6-(1,2-Dicarboxyethyl)-AMP <=> Fumarate + AMP (R01083, EC 4.3.2.2). Catalysed by adenylosuccinate lyase: purB (J0G10_19185).
(3) AMP => ADP. ATP + AMP <=> 2 ADP (R00127, EC 2.7.4.3). Catalysed by adenylate kinase: adk (J0G10_06635).
(4) ADP => ATP. ATP + NDP <=> ADP + Nucleoside triphosphate (R00331, EC 2.7.4.6). Catalysed by nucleoside-diphosphate kinase: ndk.

Reaction sequence 13 (genes listed for only part of it)
(1) Pantothenate => D-4'-Phosphopantothenate. Reaction R03018.
(2) D-4'-Phosphopantothenate => (R)-4'-Phosphopantothenoyl-L-cysteine. CTP + D-4'-Phosphopantothenate + L-Cysteine <=> CMP + Diphosphate + (R)-4'-Phosphopantothenoyl-L-cysteine (R04231, EC 6.3.2.5). Catalysed by phosphopantothenoylcysteine decarboxylase / phosphopantothenate---cysteine ligase: coaBC (J0G10_00110).
(3) (R)-4'-Phosphopantothenoyl-L-cysteine => Pantetheine 4'-phosphate. (R)-4'-Phosphopantothenoyl-L-cysteine <=> Pantetheine 4'-phosphate + CO2 (R03269, EC 4.1.1.36). Catalysed by phosphopantothenoylcysteine decarboxylase / phosphopantothenate---cysteine ligase: coaBC.
(4) Pantetheine 4'-phosphate => Dephospho-CoA. ATP + Pantetheine 4'-phosphate <=> Diphosphate + Dephospho-CoA (R03035, EC 2.7.7.3). Catalysed by pantetheine-phosphate adenylyltransferase: coaD (J0G10_29115).
(5) Dephospho-CoA => CoA. Reaction R00130.

Reaction sequence 14 (genes listed for only part of it)
(1) Uroporphyrinogen III => Precorrin 2. 2 S-Adenosyl-L-methionine + Uroporphyrinogen III <=> 2 S-Adenosyl-L-homocysteine + Precorrin 2 (R03194, EC 2.1.1.107). Catalysed by uroporphyrin-III C-methyltransferase / precorrin-2 dehydrogenase / sirohydrochlorin ferrochelatase: cobA (J0G10_19095); uroporphyrin-III C-methyltransferase: cobA (J0G10_10280); uroporphyrin-III C-methyltransferase: J0G10_29770.
(2) Precorrin 2 => Precorrin 3A. Reaction R03948.
(3) Precorrin 3A => Precorrin 3B. Precorrin 3A + Oxygen + NADH + H+ <=> Precorrin 3B + NAD+ + H2O (R05217, EC 1.14.13.83). Catalysed by precorrin-3B synthase: cobG (J0G10_04140).
(4) Precorrin 3B => Precorrin 4. S-Adenosyl-L-methionine + Precorrin 3B <=> S-Adenosyl-L-homocysteine + Precorrin 4 (R05180, EC 2.1.1.131). Catalysed by cobalt-precorrin 5A hydrolase / cobalt-factor III methyltransferase / precorrin-3B C17-methyltransferase: cobJ (J0G10_04155).
(5) Precorrin 4 => Precorrin 5. S-Adenosyl-L-methionine + Precorrin 4 <=> S-Adenosyl-L-homocysteine + Precorrin 5 (R05181, EC 2.1.1.133). Catalysed by precorrin-4/cobalt-precorrin-4 C11-methyltransferase: cobM (J0G10_17520).
(6) Precorrin 5 => Precorrin 6X. Precorrin 6X + Acetate + S-Adenosyl-L-homocysteine <=> Precorrin 5 + S-Adenosyl-L-methionine + H2O (R05219, EC 2.1.1.152). Catalysed by precorrin-6A synthase: J0G10_12330.
(7) Precorrin 6X => Precorrin 6Y. Reaction R05150.
(8) Precorrin 6Y => Precorrin 8X. 2 S-Adenosyl-L-methionine + Precorrin 6Y <=> 2 S-Adenosyl-L-homocysteine + Precorrin 8X + CO2 (R05149, EC 2.1.1.132). Catalysed by precorrin-6B C5,15-methyltransferase / cobalt-precorrin-6B C5,C15-methyltransferase: cbiE (J0G10_04135).
(9) Precorrin 8X <=> Hydrogenobyrinate (R05177, EC 5.4.99.61). Catalysed by precorrin-8X/cobalt-precorrin-8 methylmutase: J0G10_04145.
(10) Hydrogenobyrinate => Hydrogenobyrinate a,c diamide. Reaction R05224.
(11) Hydrogenobyrinate a,c diamide => Cob(II)yrinate a,c diamide. Hydrogenobyrinate a,c diamide + Cobalt ion + ATP + H2O <=> Cob(II)yrinate a,c diamide + Orthophosphate + ADP + H+ (R05227, EC 6.6.1.2). Catalysed by cobaltochelatase CobN: cobN (J0G10_17465).

Reaction sequence 15 (genes listed for only part of it)
(1) L-Glutamyl-tRNA(Glu) => (S)-4-Amino-5-oxopentanoate. Reaction R04109.
(2) (S)-4-Amino-5-oxopentanoate => 5-Aminolevulinate. Reaction R02272 (hemL), as in step 3 of reaction sequence 2.
(3) 5-Aminolevulinate => Porphobilinogen. Reaction R00036 (hemB), as in step 4 of reaction sequence 2.
(4) Porphobilinogen => Hydroxymethylbilane. Reaction R00084 (hemC), as in step 5 of reaction sequence 2.
(5) Hydroxymethylbilane => Uroporphyrinogen III. Reaction R03165 (J0G10_29775), as in step 6 of reaction sequence 2.
(6) Uroporphyrinogen III => Precorrin 2. Reaction R03194 (cobA, J0G10_29770), as in step 1 of reaction sequence 14.
(7) Precorrin 2 => Sirohydrochlorin. Precorrin 2 + NAD+ <=> Sirohydrochlorin + NADH + H+ (R03947, EC 1.3.1.76). Catalysed by uroporphyrin-III C-methyltransferase / precorrin-2 dehydrogenase / sirohydrochlorin ferrochelatase: cobA.
(8) Sirohydrochlorin => Siroheme. Siroheme + 2 H+ <=> Fe2+ + Sirohydrochlorin (R02864, EC 4.99.1.4). Catalysed by uroporphyrin-III C-methyltransferase / precorrin-2 dehydrogenase / sirohydrochlorin ferrochelatase: cobA.

Reaction sequence 16 (genes listed for only part of it)
(1) L-Aspartate => Iminoaspartate. L-Aspartate + Oxygen <=> Iminoaspartate + Hydrogen peroxide (R00481, EC 1.4.3.16). Catalysed by L-aspartate oxidase: nadB (J0G10_08090).
(2) Iminoaspartate => Quinolinate. Quinolinate + 2 H2O + Orthophosphate <=> Iminoaspartate + Glycerone phosphate (R04292, EC 2.5.1.72). Catalysed by quinolinate synthase: nadA (J0G10_24215).
(3) Quinolinate => Nicotinate D-ribonucleotide. Reaction R03348.
(4) Nicotinate D-ribonucleotide => Deamino-NAD+. ATP + Nicotinate D-ribonucleotide <=> Diphosphate + Deamino-NAD+ (R03005, EC 2.7.7.18). Catalysed by nicotinate-nucleotide adenylyltransferase: nadD (J0G10_27175).
(5) Deamino-NAD+ => NAD+. ATP + Deamino-NAD+ + Ammonia <=> AMP + Diphosphate + NAD+ (R00189, EC 6.3.1.5). Catalysed by NAD+ synthase: nadE (J0G10_03860).

Reaction sequence 17 (genes listed for only part of it)
(1) Tetrahydrofolate => 5,10-Methylenetetrahydrofolate. 5,10-Methylenetetrahydrofolate + Glycine + H2O <=> Tetrahydrofolate + L-Serine (R00945, EC 2.1.2.1). Catalysed by glycine hydroxymethyltransferase: J0G10_08780, J0G10_26715.
(2) 5,10-Methylenetetrahydrofolate <=> 5,10-Methenyltetrahydrofolate. 5,10-Methylenetetrahydrofolate + NADP+ <=> 5,10-Methenyltetrahydrofolate + NADPH (R01220, EC 1.5.1.5). Catalysed by methylenetetrahydrofolate dehydrogenase (NADP+) / methenyltetrahydrofolate cyclohydrolase: folD (J0G10_19755).
(3) 5,10-Methenyltetrahydrofolate <=> 10-Formyltetrahydrofolate. 5,10-Methenyltetrahydrofolate + H2O <=> 10-Formyltetrahydrofolate + H+ (R01655, EC 3.5.4.9). Catalysed by methylenetetrahydrofolate dehydrogenase (NADP+) / methenyltetrahydrofolate cyclohydrolase: folD.
(4) 10-Formyltetrahydrofolate => Tetrahydrofolate. Reaction R00943.

Further reactions
- Cobalt-factor III => Cobalt-precorrin 4. S-Adenosyl-L-methionine + Cobalt-factor III + Reduced acceptor <=> S-Adenosyl-L-homocysteine + Cobalt-precorrin 4 + Acceptor (R11580, EC 2.1.1.272). Catalysed by cobalt-precorrin 5A hydrolase / cobalt-factor III methyltransferase / precorrin-3B C17-methyltransferase: cobJ.
- Cobalt-precorrin 4 => Cobalt-precorrin 5A. Cobalt-precorrin 4 + S-Adenosyl-L-methionine <=> Cobalt-precorrin 5A + S-Adenosyl-L-homocysteine (R05810, EC 2.1.1.271). Catalysed by precorrin-4/cobalt-precorrin-4 C11-methyltransferase: cobM.
- Cobalt-precorrin 5A => Cobalt-precorrin 5B. Cobalt-precorrin 5A + H2O <=> Cobalt-precorrin 5B + Acetaldehyde (R07772, EC 3.7.1.12). Catalysed by cobalt-precorrin 5A hydrolase / cobalt-factor III methyltransferase / precorrin-3B C17-methyltransferase: cobJ.
- Cobalt-dihydro-precorrin 6 => Cobalt-precorrin 7. Cobalt-dihydro-precorrin 6 + S-Adenosyl-L-methionine <=> Cobalt-precorrin 7 + S-Adenosyl-L-homocysteine + CO2 (R07774, EC 2.1.1.196). Catalysed by precorrin-6B C5,15-methyltransferase / cobalt-precorrin-6B C5,C15-methyltransferase: cbiE.
- Cobalt-precorrin 7 => Cobalt-precorrin 8. Cobalt-precorrin 7 + S-Adenosyl-L-methionine <=> Cobalt-precorrin 8 + S-Adenosyl-L-homocysteine (R07775, EC 2.1.1.289). Catalysed by precorrin-6B C5,15-methyltransferase / cobalt-precorrin-6B C5,C15-methyltransferase: cbiE.
- Cobalt-precorrin 8 <=> Cobyrinate (R05814, EC 5.4.99.60). Catalysed by precorrin-8X/cobalt-precorrin-8 methylmutase: J0G10_04145.
- 1,4-Dihydroxy-2-naphthoyl-CoA => 1,4-Dihydroxy-2-naphthoate. 1,4-Dihydroxy-2-naphthoyl-CoA + H2O <=> 1,4-Dihydroxy-2-naphthoate + CoA (R07262, EC 3.1.2.28). Catalysed by 1,4-dihydroxy-2-naphthoyl-CoA hydrolase: J0G10_23200.
- Adenylyl-[sulfur-carrier protein] => Thiocarboxy-[sulfur-carrier protein]. [Enzyme]-S-sulfanylcysteine + Adenylyl-[sulfur-carrier protein] + Reduced acceptor <=> AMP + Thiocarboxy-[sulfur-carrier protein] + [Enzyme]-cysteine + Acceptor (R07461, EC 2.8.1.4). Catalysed by tRNA uracil 4-sulfurtransferase: thiI (J0G10_02795).
- Aminoimidazole ribotide => 4-Amino-2-methyl-5-(phosphooxymethyl)pyrimidine. Aminoimidazole ribotide + S-Adenosyl-L-methionine <=> 4-Amino-2-methyl-5-(phosphooxymethyl)pyrimidine + 5'-Deoxyadenosine + L-Methionine + Formate + CO (R03472, EC 4.1.99.17). Catalysed by phosphomethylpyrimidine synthase: thiC (J0G10_03535).
- Thiamin monophosphate => Thiamin diphosphate. ATP + Thiamin monophosphate <=> ADP + Thiamin diphosphate (R00617, EC 2.7.4.16). Catalysed by thiamine-monophosphate kinase: thiL (J0G10_27405).
- Demethylmenaquinol => Menaquinol. Demethylmenaquinol + S-Adenosyl-L-methionine <=> Menaquinol + S-Adenosyl-L-homocysteine (R09736, EC 2.1.1.163). Catalysed by demethylmenaquinone methyltransferase / 2-methoxy-6-polyprenyl-1,4-benzoquinol methylase: ubiE.
- Coproporphyrin III => Fe-coproporphyrin III. Fe-coproporphyrin III + 2 H+ <=> Coproporphyrin III + Fe2+ (R11329, EC 4.99.1.9). Catalysed by protoporphyrin/coproporphyrin ferrochelatase: hemH.
- Glycine => Iminoglycine. Glycine + Oxygen <=> Iminoglycine + Hydrogen peroxide (R07463, EC 1.4.3.19). Catalysed by glycine oxidase: thiO (J0G10_26535).
- D-Glucose 1-phosphate => UDP-glucose. UTP + D-Glucose 1-phosphate <=> Diphosphate + UDP-glucose (R00289, EC 2.7.7.9). Catalysed by UTP--glucose-1-phosphate uridylyltransferase: galU (J0G10_17000), galU (J0G10_20630).
- 3-Methyl-2-oxobutanoic acid => 2-Dehydropantoate. 5,10-Methylenetetrahydrofolate + 3-Methyl-2-oxobutanoic acid + H2O <=> Tetrahydrofolate + 2-Dehydropantoate (R01226, EC 2.1.2.11). Catalysed by 3-methyl-2-oxobutanoate hydroxymethyltransferase: panB (J0G10_26355).
- L-Glutamine => Carbamoyl phosphate. 2 ATP + L-Glutamine + HCO3- + H2O <=> 2 ADP + Orthophosphate + L-Glutamate + Carbamoyl phosphate (R00575, EC 6.3.5.5). Catalysed by carbamoyl-phosphate synthase large subunit: carB (J0G10_05065); carbamoyl-phosphate synthase small subunit: carA (J0G10_05060).
- Orotate + 5-Phospho-alpha-D-ribose 1-diphosphate => Orotidine 5'-phosphate. Orotidine 5'-phosphate + Diphosphate <=> Orotate + 5-Phospho-alpha-D-ribose 1-diphosphate (R01870, EC 2.4.2.10). Catalysed by orotate phosphoribosyltransferase: pyrE (J0G10_00130).
- Orotidine 5'-phosphate => UMP. Orotidine 5'-phosphate <=> UMP + CO2 (R00965, EC 4.1.1.23). Catalysed by orotidine-5'-phosphate decarboxylase: pyrF (J0G10_23160).
- 8-Amino-7-(carboxyamino)nonanoate => Dethiobiotin. 8-Amino-7-(carboxyamino)nonanoate + ATP <=> Dethiobiotin + ADP + Orthophosphate (R12934, EC 6.3.3.3). Catalysed by dethiobiotin synthetase: bioD.
- gamma-L-Glutamyl-L-cysteine => Glutathione. ATP + gamma-L-Glutamyl-L-cysteine + Glycine <=> ADP + Orthophosphate + Glutathione (R00497, EC 6.3.2.3). Catalysed by glutathione synthase: gshB (J0G10_28915).
- Chorismate => 4-Amino-4-deoxychorismate. Chorismate + L-Glutamine <=> 4-Amino-4-deoxychorismate + L-Glutamate (R01716, EC 2.6.1.85). Catalysed by para-aminobenzoate synthetase component I: pabB (J0G10_10175).
- 4-Amino-4-deoxychorismate => 4-Aminobenzoate. 4-Amino-4-deoxychorismate <=> 4-Aminobenzoate + Pyruvate (R05553, EC 4.1.3.38). Catalysed by 4-amino-4-deoxychorismate lyase: pabC (J0G10_22205).
- Phylloquinone => Phylloquinol. Phylloquinone + NADH + H+ <=> Phylloquinol + NAD+ (R03816, EC 1.6.5.2). Catalysed by NAD(P)H dehydrogenase (quinone): J0G10_04700, J0G10_18345, J0G10_18885, J0G10_22430; NAD(P)H dehydrogenase (quinone): wrbA (J0G10_23325).
- GTP => 7,8-Dihydroneopterin 3'-triphosphate. GTP + H2O <=> 7,8-Dihydroneopterin 3'-triphosphate + Formate (R00424, EC 3.5.4.16). Catalysed by GTP cyclohydrolase IA: folE; GTP cyclohydrolase IB: J0G10_00705.
- 7,8-Dihydroneopterin 3'-triphosphate => 6-Pyruvoyltetrahydropterin. 7,8-Dihydroneopterin 3'-triphosphate <=> 6-Pyruvoyltetrahydropterin + Triphosphate (R04286, EC 4.2.3.12). Catalysed by 6-pyruvoyltetrahydropterin/6-carboxytetrahydropterin synthase: queD (J0G10_17115), queD (J0G10_20145).
- Menaquinone => Menaquinol. Menaquinone + H+ + NADH <=> Menaquinol + NAD+ (R02964, EC 1.6.5.2). Catalysed by NAD(P)H dehydrogenase (quinone): J0G10_04700, J0G10_18345, J0G10_18885, J0G10_22430; NAD(P)H dehydrogenase (quinone): wrbA.
- Dihydrofolate <=> Folate. Dihydrofolate + NAD+ <=> Folate + NADH + H+ (R02235, EC 1.5.1.3). Catalysed by dihydrofolate reductase: J0G10_29180.
- Folate => Tetrahydrofolate. Tetrahydrofolate + 2 NAD+ <=> Folate + 2 NADH + 2 H+ (R00937, EC 1.5.1.3). Catalysed by dihydrofolate reductase: J0G10_29180.
- Tetrahydrofolate <=> THF-L-glutamate. ATP + Tetrahydrofolate + L-Glutamate <=> ADP + Orthophosphate + THF-L-glutamate (R00942, EC 6.3.2.17). Catalysed by dihydrofolate synthase / folylpolyglutamate synthase: folC.
- Folate => Tetrahydrofolate. Tetrahydrofolate + 2 NADP+ <=> Folate + 2 NADPH + 2 H+ (R00940, EC 1.5.1.3). Catalysed by dihydrofolate reductase: J0G10_29180.
- Dihydrofolate <=> Folate. Dihydrofolate + NADP+ <=> Folate + NADPH + H+ (R02236, EC 1.5.1.3). Catalysed by dihydrofolate reductase: J0G10_29180.
- UDP-glucuronate <=> UDP-D-galacturonate (R01385, EC 5.1.3.6). Catalysed by UDP-glucuronate 4-epimerase: J0G10_12145.
- Enzyme N6-(dihydrolipoyl)lysine <=> Enzyme N6-(lipoyl)lysine. Enzyme N6-(dihydrolipoyl)lysine + NAD+ <=> Enzyme N6-(lipoyl)lysine + NADH + H+ (R07618, EC 1.8.1.4). Catalysed by dihydrolipoyl dehydrogenase: lpdA (J0G10_00785), lpdA (J0G10_09420), lpdA (J0G10_18655).
- Pyridoxal <=> Pyridoxal phosphate. ATP + Pyridoxal <=> ADP + Pyridoxal phosphate (R00174, EC 2.7.1.35). Catalysed by pyridoxine kinase: pdxY (J0G10_00665).
- Nicotinamide => Nicotinate. Nicotinamide + H2O <=> Nicotinate + Ammonia (R01268, EC 3.5.1.19). Catalysed by nicotinamidase/pyrazinamidase: pncA (J0G10_16835).
- Nicotinate => Nicotinate D-ribonucleotide. Nicotinate D-ribonucleotide + Diphosphate + ADP + Orthophosphate <=> Nicotinate + 5-Phospho-alpha-D-ribose 1-diphosphate + ATP + H2O + H+ (R01724, EC 6.3.4.21). Catalysed by nicotinate phosphoribosyltransferase: pncB (J0G10_03865).
- Cob(I)alamin => Cobamide coenzyme. ATP + Cob(I)alamin <=> Triphosphate + Cobamide coenzyme (R01492, EC 2.5.1.17). Catalysed by cob(I)alamin adenosyltransferase: cobO.
- Pyridoxine <=> Pyridoxine phosphate. ATP + Pyridoxine <=> ADP + Pyridoxine phosphate (R01909, EC 2.7.1.35). Catalysed by pyridoxine kinase: pdxY.
- 3-(4-Hydroxyphenyl)pyruvate => Homogentisate. 3-(4-Hydroxyphenyl)pyruvate + Oxygen <=> Homogentisate + CO2 (R02521, EC 1.13.11.27). Catalysed by 4-hydroxyphenylpyruvate dioxygenase: hppD (J0G10_16950).
- Reduced FMN => Dimethylbenzimidazole. Reduced FMN + Oxygen <=> Dimethylbenzimidazole + D-Erythrose 4-phosphate + H2O (R09083, EC 1.13.11.79). Catalysed by 5,6-dimethylbenzimidazole synthase: bluB (J0G10_09560).
- 7,8-Dihydrobiopterin => Tetrahydrobiopterin. Tetrahydrobiopterin + NADP+ <=> 7,8-Dihydrobiopterin + NADPH + H+ (R11765, EC 1.5.1.3). Catalysed by dihydrofolate reductase: J0G10_29180.
- THF-polyglutamate <=> THF-polyglutamate. ATP + THF-polyglutamate(n) + L-Glutamate <=> ADP + Orthophosphate + THF-polyglutamate(n+1) (R04241, EC 6.3.2.17). Catalysed by dihydrofolate synthase / folylpolyglutamate synthase: folC.

This pathway is Biosynthesis of cofactors - Pseudomonas germanica.
KEGG pathway pgf01240

Modules complete in this genome
- Riboflavin biosynthesis, plants and bacteria, GTP => riboflavin/FMN/FAD (M00125)
- Tetrahydrofolate biosynthesis, GTP => THF (M00126)
- Adenine ribonucleotide biosynthesis, IMP => ADP,ATP (M00049)
- Pyrimidine ribonucleotide biosynthesis, UMP => UDP/UTP,CDP/CTP (M00052)
- Ubiquinone biosynthesis, prokaryotes, chorismate (+ polyprenyl-PP) => ubiquinol (M00117)
- Pantothenate biosynthesis, valine/L-aspartate => pantothenate (M00119)
- Coenzyme A biosynthesis, pantothenate => CoA (M00120)
- Heme biosynthesis, plants and bacteria, glutamate => heme (M00121)
- Cobalamin biosynthesis, cobyrinate a,c-diamide => cobalamin (M00122)
- Biotin biosynthesis, pimeloyl-ACP/CoA => biotin (M00123)
- Pyridoxal phosphate biosynthesis, erythrose-4P => pyridoxal-P (M00124)
- Pimeloyl-ACP biosynthesis, BioC-BioH pathway, malonyl-ACP => pimeloyl-ACP (M00572)
- Lipoic acid biosynthesis, plants and bacteria, octanoyl-ACP => dihydrolipoyl-E2/H (M00881)
- Molybdenum cofactor biosynthesis, GTP => molybdenum cofactor (M00880)
